Alanine, aspartate and glutamate metabolism - Acinetobacter sp. WCHAc010052
KEGG pathway acwc00250
Organism: Acinetobacter sp. WCHAc010052 (Prokaryotes > Bacteria > other Gammaproteobacteria > Acinetobacter)
The steps and any description are KEGG's general ones. This genome's genes are matched to them by orthology.
Only part of this genome's gene assignments is listed here.
Class: Metabolism > Amino acid metabolism

[Reactions]
- L-Glutamine => D-Glucosamine 6-phosphate. L-Glutamine + D-Fructose 6-phosphate <=> L-Glutamate + D-Glucosamine 6-phosphate (R00768, EC 2.6.1.16). Catalysed by glutamine---fructose-6-phosphate transaminase (isomerizing): glmS (CDG61_16910).
- N-(L-Arginino)succinate => Fumarate. N-(L-Arginino)succinate <=> Fumarate + L-Arginine (R01086, EC 4.3.2.1). Catalysed by argininosuccinate lyase: argH (CDG61_16135).
